One subsystem of CP022562 (sDiegoMart/coralme), a genome-scale metabolic model of an organism or community that the file does not name: 3 reactions and 8 genes.
The model file names no subsystems; reactions are grouped by the subsystem or pathway that their identifiers have in BiGG, VMH, KEGG or MetaCyc, so a group may be only a fragment of its pathway.

- Hydrogen peroxide + Reduced thioredoxin => 2 H2O + Oxidized thioredoxin in the cytosol. Hydrogen peroxide reductase (thioredoxin) (EC 1.11.1.15, 1.11.1.16), encoded by (G_PA14_51290 [CHR29_21015] or G_PA14_18690 [CHR29_21785] or G_PA14_01710 [CHR29_17515] or G_PA14_18690 [CHR29_21785] or G_PA14_31810 [CHR29_15585]) and (G_PA14_69200 [CHR29_26665] or G_PA14_11340 [CHR29_03005]).
- Phosphate + N Ribosylnicotinamide <=> H+ + Nicotinamide + Alpha-D-Ribose 1-phosphate in the cytosol. Purine-nucleoside phosphorylase (EC 3.2.2.1), encoded by G_PA14_01760 [CHR29_16940].
- 3 H2O + 2-Amino-4-hydroxy-6-(erythro-1,2,3-trihydroxypropyl)dihydropteridine triphosphate => 3 Phosphate + 2 H+ + Dihydroneopterin in the cytosol. Alkaline phosphatase (Dihydroneopterin) (EC 3.1.3.1), encoded by G_PA14_13330 [PA14_13330].

Genes: G_PA14_51290, G_PA14_18690, G_PA14_01710, G_PA14_31810, G_PA14_69200, G_PA14_11340, G_PA14_01760, G_PA14_13330

Subsystem: Cofactor and Prosthetic Group Metabolism